AGORA2 Escherichia coli KTE192: Pentose phosphate pathway
Organism: Escherichia coli KTE192
31 reactions and 52 genes.

reaction | equation | compartment | EC | gene rule | PMID
5DGLCNR: 5-dehydro-D-gluconate reductase | 5-Dehydro-D-gluconate + H+ + NADPH <-> D-gluconate + NADP+ | cytosol | 1.1.1.69 | A13U_RS20310 or (WP_000998703.1 or WP_000345753.1) | -
GLCND: Gluconate dehydratase | D-gluconate -> 2-Dehydro-3-deoxy-D-gluconate + H2O | cytosol | 4.2.1.39 | WP_001273940.1 | -
GNK: gluconokinase | ATP + D-gluconate -> 6-Phospho-D-gluconate + ADP + H+ | cytosol | 2.7.1.12 | (WP_000108320.1 or A13U_RS20300 or A13U_RS02915) or (A13U_RS02915 or A13U_RS20300 or WP_000108320.1) | -
EDD: 6-phosphogluconate dehydratase | 6-Phospho-D-gluconate -> 2-Dehydro-3-deoxy-D-gluconate 6-phosphate + H2O | cytosol | 4.2.1.12 | 1181738.3.2352_2.peg | -
EDA: 2-dehydro-3-deoxy-phosphogluconate aldolase | 2-Dehydro-3-deoxy-D-gluconate 6-phosphate -> Glyceraldehyde 3-phosphate + Pyruvate | cytosol | 4.1.2.14 | - | -
DRPAr: 2-Deoxy-D-ribose-5-phosphate acetaldehyde-lyase | 2-deoxy-D-ribose 5-phosphate(2-) <-> Acetaldehyde + Glyceraldehyde 3-phosphate | cytosol | 4.1.2.4 | A13U_RS19500 | -
TALA: Transaldolase | Glyceraldehyde 3-phosphate + Sedoheptulose 7-phosphate <-> D-Erythrose 4-phosphate + D-Fructose 6-phosphate | cytosol | 2.2.1.2 | 1181738.3.2990_41.peg or 1181738.3.4553_41.peg or 1181738.3.524_41.peg | -
FBA3: Sedoheptulose 1,7-bisphosphate D-glyceraldehyde-3-phosphate-lyase | Sedoheptulose 1,7-bisphosphate <-> Dihydroxyacetone phosphate + D-Erythrose 4-phosphate | cytosol | 4.1.2.13 | A13U_RS05590 or A13U_RS09345 or WP_000440772.1 | -
TKT2: Transketolase | D-Erythrose 4-phosphate + D-xylulose 5-phosphate(2-) <-> D-Fructose 6-phosphate + Glyceraldehyde 3-phosphate | cytosol | 2.2.1.1 | 1181738.3.2991_42.peg or 1181738.3.3444_42.peg or 1181738.3.4423_42.peg | -
TDPGAT: D-xylulose-5-phosphate:thiamin diphosphate glycolaldehydetransferase | H+ + Thiamine diphosphate + D-xylulose 5-phosphate(2-) <-> alpha,beta-Dihydroxyethyl-ThDP + Glyceraldehyde 3-phosphate | cytosol | - | WP_000006816.1 | -
TKT1: Transketolase | alpha-D-Ribose 5-phosphate + D-xylulose 5-phosphate(2-) <-> Glyceraldehyde 3-phosphate + Sedoheptulose 7-phosphate | cytosol | 2.2.1.1 | 1181738.3.2991_42.peg or 1181738.3.3444_42.peg or 1181738.3.4423_42.peg | -
PFK_3: ATPSedoheptulose 7-phosphate 1-phosphotransferase | ATP + Sedoheptulose 7-phosphate -> ADP + H+ + Sedoheptulose 1,7-bisphosphate | cytosol | 2.7.1.11 | A13U_RS00305 | -
GND: Phosphogluconate Dehydrogenase | 6-Phospho-D-gluconate + NADP+ -> CO2 + NADPH + D-ribulose 5-phosphate(2-) | cytosol | 1.1.1.351, 1.1.1.44 | 1181738.3.2592_18.peg | -
RPE: Ribulose 5-Phosphate 3-Epimerase | D-ribulose 5-phosphate(2-) <-> D-xylulose 5-phosphate(2-) | cytosol | 5.1.3.1 | A13U_RS03205 or WP_001608396.1 or A13U_RS09910 or WP_000816280.1 | -
RPI: Ribose-5-Phosphate Isomerase | alpha-D-Ribose 5-phosphate <-> D-ribulose 5-phosphate(2-) | cytosol | 5.3.1.6 | 1181738.3.148_40.peg or 1181738.3.2538_40.peg | -
DRBK: Deoxyribokinase | ATP + 2-deoxy-D-ribose -> 2-deoxy-D-ribose 5-phosphate(2-) + ADP + H+ | cytosol | 2.7.1.15 | WP_000350265.1 or A13U_RS18100 or WP_000621626.1 or A13U_RS01190 or WP_001361088.1 | -
r0570: 2-Deoxy-D-Ribose 1-Phosphate 1, 5-Phosphomutase Ec:5.4.2.7 | 2-Deoxy-D-ribose 1-phosphate <-> 2-deoxy-D-ribose 5-phosphate(2-) | cytosol | 5.4.2.7 | (WP_000816471.1 or WP_000090646.1 or A13U_RS19490) or A13U_RS20905 | -
G6PDH2: glucose 6-phosphate dehydrogenase | D-Glucose 6-phosphate + NADP+ -> 6-phospho-D-glucono-1,5-lactone + H+ + NADPH | cytosol | - | WP_000301727.1 or A13U_RS10815 | -
PGL: 6-Phosphogluconolactonase | 6-phospho-D-glucono-1,5-lactone + H2O -> 6-Phospho-D-gluconate + H+ | cytosol | 3.1.1.31 | 1181738.3.1279_32.peg | -
GLCDepp: Glucose dehydrogenase (ubiquinone-8 as acceptor), periplasmatic | D-glucose [periplasm] + H2O [periplasm] + Ubiquinone-8 [cytosol] -> D-gluconate [periplasm] + H+ [periplasm] + Ubiquinol-8 [cytosol] | several | - | - | -
GNOXmq: beta-D-Glucose:quinone 1-oxoreductase (menaquinone) | beta D-glucose + Menaquinone 8 <-> Gluconolactone + Menaquinol 8 | cytosol | - | 1181738.3.650_17.peg | -
GNOXuqi: beta-D-Glucose:quinone 1-oxoreductase (ubiquinone), irreversible | beta D-glucose + Ubiquinone-8 -> Gluconolactone + Ubiquinol-8 | cytosol | - | 1181738.3.650_17.peg | -
HMR_9800: ATP:Sedoheptulose 1-Phosphotransferase | Sedoheptulose + ATP <-> Sedoheptulose 1-phosphate + ADP + H+ | cytosol | 2.7.1.3 | A13U_RS21800 | -
IDOND: L-idonate 5-dehydrogenase | 5-Dehydro-D-gluconate + H+ + NADH <-> L-Idonate + NAD+ | cytosol | 1.1.1.264 | (WP_001197420.1 or A13U_RS20305) or (WP_001197420.1 or A13U_RS20305) | -
IDOND2: L-indonate 5-dehydrogenase (NADP) | 5-Dehydro-D-gluconate + H+ + NADPH -> L-Idonate + NADP+ | cytosol | 1.1.1.264 | (WP_001197420.1 or A13U_RS20305) or (WP_001197420.1 or A13U_RS20305) | -
PPM: Phosphopentomutase | alpha-D-Ribose 1-phosphate <-> alpha-D-Ribose 5-phosphate | cytosol | 5.4.2.-, 5.4.2.2, 5.4.2.7 | (WP_000090646.1 or WP_000816471.1 or A13U_RS19490) or (A13U_RS13195 or WP_000775772.1) or A13U_RS20905 | -
PRPPS: Phosphoribosylpyrophosphate Synthetase | ATP + alpha-D-Ribose 5-phosphate <-> AMP + H+ + 5-Phospho-alpha-D-ribose 1-diphosphate | cytosol | 2.7.6.1 | WP_001298109.1 or A13U_RS13695 | -
RBK: Ribokinase | ATP + D-ribose -> ADP + H+ + alpha-D-Ribose 5-phosphate | cytosol | 2.7.1.15 | WP_001361088.1 or A13U_RS18100 or WP_000621626.1 or WP_000350265.1 or A13U_RS01190 | -
RBK_D: D-Ribulokinase | ATP + D-ribulose -> ADP + H+ + D-ribulose 5-phosphate(2-) | cytosol | 2.7.1.47 | (A13U_RS19085 or WP_000951867.1) or (A13U_RS09310 or WP_001195616.1) | -
RBK_L1: L-ribulokinase (L-ribulose) | ATP + L-Ribulose -> ADP + H+ + L-Ribulose 5-phosphate | cytosol | 2.7.1.16 | A13U_RS19085 or WP_000951867.1 | -
XYLK: Xylulokinase | ATP + D-xylulose -> ADP + H+ + D-xylulose 5-phosphate(2-) | cytosol | 2.7.1.17 | A13U_RS02240 | -

Genes: A13U_RS20310, WP_000998703.1, WP_000345753.1, WP_000350265.1, A13U_RS18100, WP_000621626.1, A13U_RS01190, WP_001361088.1, A13U_RS19500, 1181738.3.2352_2.peg, A13U_RS05590, A13U_RS09345, WP_000440772.1, WP_000301727.1, A13U_RS10815, WP_001273940.1, 1181738.3.2592_18.peg, WP_000108320.1, A13U_RS20300, A13U_RS02915, 1181738.3.650_17.peg, A13U_RS21800, WP_001197420.1, A13U_RS20305, A13U_RS00305, 1181738.3.1279_32.peg, WP_000090646.1, WP_000816471.1, A13U_RS19490, A13U_RS13195, WP_000775772.1, A13U_RS20905, WP_001298109.1, A13U_RS13695, A13U_RS19085, WP_000951867.1, A13U_RS09310, WP_001195616.1, A13U_RS03205, WP_001608396.1, A13U_RS09910, WP_000816280.1, 1181738.3.148_40.peg, 1181738.3.2538_40.peg, 1181738.3.2990_41.peg, 1181738.3.4553_41.peg, 1181738.3.524_41.peg, WP_000006816.1, 1181738.3.2991_42.peg, 1181738.3.3444_42.peg, 1181738.3.4423_42.peg, A13U_RS02240